Bacteroides_fragilis_YCH46_SEED_model (yw595/SEED): Lysine Biosynthesis DAP Pathway
Organism: Bacteroides fragilis YCH46
6 reactions and 7 genes.

1. 2,3,4,5-Tetrahydrodipicolinate:NADP+ oxidoreductase (rxn02929), EC 1.3.1.26
   NADP + tetrahydrodipicolinate <-> NADPH + H+ + Dihydrodipicolinate  (cytosol)
   Genes: peg.315

2. LL-2,6-Diaminoheptanedioate 2-epimerase (rxn01974), EC 5.1.1.7
   LL-2,6-Diaminopimelate <-> meso-2,6-Diaminopimelate  (cytosol)
   Genes: peg.2750

3. meso-2,6-Diaminoheptanedioate carboxy-lyase (rxn00313), EC 4.1.1.20
   H+ + meso-2,6-Diaminopimelate -> CO2 + L-Lysine  (cytosol)
   Genes: peg.3358

4. meso-2,6-diaminoheptanedioate:NADP+ oxidoreductase (deaminating) (rxn01991), EC 1.4.1.16
   H2O + NADP + meso-2,6-Diaminopimelate <-> NADPH + NH3 + H+ + L-2-Amino-6-oxopimelate  (cytosol)
   Genes: peg.3744

5. L-Aspartate-4-semialdehyde hydro-lyase (adding pyruvate and (rxn01644), EC 4.2.1.52
   Pyruvate + L-Aspartate4-semialdehyde -> 2 H2O + H+ + Dihydrodipicolinate  (cytosol)
   Genes: (peg.2248) or (peg.3993)

6. Acetyl-CoA:L-2,3,4,5-tetrahydrodipicolinate N2-acetyltransferase (rxn03030), EC 2.3.1.89
   H2O + Acetyl-CoA + tetrahydrodipicolinate <-> CoA + L-2-Acetamido-6-oxopimelate  (cytosol)
   Genes: peg.2411